One subsystem of 1232659.5 (emmamglass/Bacterial_Pathogens_GENRE_Database), a genome-scale metabolic model of Haemophilus influenzae 2019: 15 reactions and 11 genes.
The model file names no subsystems; reactions are grouped by the subsystem or pathway that their identifiers have in BiGG, VMH, KEGG or MetaCyc, so a group may be only a fragment of its pathway.
The model names genes by KEGG entries, such as bsed:DN745_17140. These are probably homologs, not this organism's own genes.

reaction | equation | compartment | EC | gene rule | PMID
RXN-6321 | 5-Formyltetrahydrofolate + H+ -> 5-10-Methenyltetrahydrofolate + H2O | cytosol | 2.1.2.10 | bsed:DN745_17140 | -
Methenyltetrahydrofolate Cyclohydrolase | H+ + 10-Formyltetrahydrofolate <-> H2O + 5-10-Methenyltetrahydrofolate | cytosol | 3.5.4.9 | hin:HI0609 | -
Methylenetetrahydrofolate Dehydrogenase (Nadp+) | NADPH + 5-10-Methenyltetrahydrofolate <-> NADP + 5-10-Methylenetetrahydrofolate | cytosol | 1.5.1.5 | hin:HI0609 | -
5-Methyltetrahydrofolate:Nad+ Oxidoreductase | NADH + H+ + 5-10-Methylenetetrahydrofolate <-> 5-Methyltetrahydrofolate + NAD | cytosol | 1.5.1.20 | hif:HIBPF_07930 | -
5,10-methylenetetrahydrofolate reductase (FADH)-(NADP) | NADPH + H+ + 5-10-Methylenetetrahydrofolate <-> NADP + 5-Methyltetrahydrofolate | cytosol | 1.5.1.20 | hif:HIBPF_07930 | -
N2-Formyl-N1-(5-phospho-D-ribosyl)glycinamide formyltransferase | 2 H+ + Tetrahydrofolate + N-Formyl-GAR <-> H2O + 5-10-Methenyltetrahydrofolate + GAR | cytosol | 2.1.2.2 | hip:CGSHiEE_04720 | -
5-Formyltetrahydrofolate Cyclo-Ligase | ATP + 5-Formyltetrahydrofolate -> ADP + Phosphate + 5-10-Methenyltetrahydrofolate | cytosol | 6.3.3.2 | hit:NTHI1027 | -
Formate--Tetrahydrofolate Ligase | ATP + Formate + Tetrahydrofolate <-> ADP + Phosphate + 10-Formyltetrahydrofolate | cytosol | 6.3.4.3 | asac:ATHSA_0965 | -
10-Formyltetrahydrofolate:L-methionyl-tRNA N-formyltransferase | L-Methionyl-tRNA + 10-Formyltetrahydrofolate <-> N-Formylmethionyl-tRNA + H+ + Tetrahydrofolate | cytosol | 2.1.2.9 | haxi:HAALTHF_00280n or hif:HIBPF_16560 or eat:EAT1b_2867 | -
5,6,7,8-Tetrahydrofolate:Nadp+ Oxidoreductase | Folate + 2 NADPH + 2 H+ <-> 2 NADP + Tetrahydrofolate | cytosol | 1.5.1.3 | this:HZT40_08735 or hip:CGSHiEE_07515 | -
5,6,7,8-tetrahydrofolate:NADP+ oxidoreductase | NADP + Tetrahydrofolate <-> NADPH + H+ + Dihydrofolate | cytosol | 1.5.1.3 | this:HZT40_08735 or hip:CGSHiEE_07515 | -
Dihydrofolate:NAD+ oxidoreductase | NAD + Dihydrofolate <-> NADH + H+ + Folate | cytosol | 1.5.1.3 | this:HZT40_08735 or hip:CGSHiEE_07515 | -
5,6,7,8-Tetrahydrofolate:NAD+ oxidoreductase | 2 NAD + Tetrahydrofolate <-> 2 NADH + 2 H+ + Folate | cytosol | 1.5.1.3 | this:HZT40_08735 or hip:CGSHiEE_07515 | -
Dihydrofolate:NADP+ oxidoreductase | NADP + Dihydrofolate <-> NADPH + H+ + Folate | cytosol | 1.5.1.3 | this:HZT40_08735 or hip:CGSHiEE_07515 | -
5,6,7,8-Tetrahydrofolate:NAD+ oxidoreductase | NADH + H+ + Dihydrofolate <-> NAD + Tetrahydrofolate | cytosol | 1.5.1.3 | this:HZT40_08735 or hip:CGSHiEE_07515 | -

Genes: bsed:DN745_17140, hit:NTHI1027, asac:ATHSA_0965, this:HZT40_08735, hip:CGSHiEE_07515, haxi:HAALTHF_00280n, hif:HIBPF_16560, eat:EAT1b_2867, hif:HIBPF_07930, hin:HI0609, hip:CGSHiEE_04720

Subsystem: One carbon pool by folate